Butanoate metabolism in Enterococcus faecalis 599951
Subsystem of AGORA2 Enterococcus faecalis 599951, a genome-scale metabolic model of Enterococcus faecalis 599951, version 2.01. It holds 3 reactions and 2 genes.

- (S)-2-Acetolactate + H+ → (R)-Acetoin + CO2 in the cytosol. acetolactate decarboxylase (EC 4.1.1.5), encoded by WM3_RS12515.
- (R)-Acetoin + CoA + NAD+ ⇌ Acetaldehyde + Acetyl-CoA + H+ + NADH in the cytosol. acetoin dehydrogenase complex (EC 2.3.1.190), no gene assigned.
- ATP + Butyrate ⇌ ADP + Butanoyl phosphate in the cytosol. Butyrate kinase, reversible (EC 2.7.2.7), encoded by WM3_RS14375.